One subsystem of AGORA2 Klebsiella pneumoniae UHKPC81, a genome-scale metabolic model of Klebsiella pneumoniae UHKPC81, version 2.01: 4 reactions and 6 genes.
Reactions are grouped by the subsystem they have in other AGORA2 strains.

reaction | equation | compartment | EC | gene rule | PMID
Adenine Phosphoribosyltransferase | Adenine + 5-Phospho-alpha-D-ribose 1-diphosphate -> AMP + Diphosphate | cytoplasm | 2.4.2.7, 2.4.2.8 | WP_004177230.1 or HK36_RS06710 | -
Guanine Phosphoribosyltransferase | Guanine + 5-Phospho-alpha-D-ribose 1-diphosphate -> GMP + Diphosphate | cytoplasm | 2.4.2.22, 2.4.2.7, 2.4.2.8 | HK36_RS20200 or HK36_RS07265 | -
Hypoxanthine Phosphoribosyltransferase (Hypoxanthine) | Hypoxanthine + 5-Phospho-alpha-D-ribose 1-diphosphate -> IMP + Diphosphate | cytoplasm | 2.4.2.8 | HK36_RS20200 | -
uracil phosphoribosyltransferase | 5-Phospho-alpha-D-ribose 1-diphosphate + uracil -> Diphosphate + UMP | cytoplasm | 2.4.2.9 | unknown gene and (HK36_RS24905 or WP_002913827.1) | -

Subsystem: Nucleotide salvage pathway